One subsystem of SRR9220573.asm1 (Gibbons-Lab/2021_microbiome_course_data), a genome-scale metabolic model of an organism or community that the file does not name: 17 reactions and 13 genes.
The model file names no subsystems; reactions are grouped by the subsystem or pathway that their identifiers have in BiGG, VMH, KEGG or MetaCyc, so a group may be only a fragment of its pathway.

1. Aldehyde dehydrogenase  propanal  NAD
   H2O + NAD+ + Propanal → 2 H+ + NADH + Propionate (n-C3:0)  (cytosol)
   Genes: k141_21_106

2. Aldehyde dehydrogenase  aminoacetaldehyde  NAD
   Aminoacetaldehyde C2H5NO + H2O + NAD+ → Glycine + 2 H+ + NADH  (cytosol)
   Genes: k141_21_106

3. Aldehyde dehydrogenase  pentanal  NAD, EC 1.2.1.19, 1.2.1.24, 1.2.1.3
   H2O + NAD+ + Pentanal → 2 H+ + NADH + Pentanoate  (cytosol)
   Genes: k141_21_106

4. Aldehyde dehydrogenase  hexanal  NAD, EC 1.2.1.3, 1.2.1.36, 1.2.1.48, 1.2.1.5
   H2O + Hexanal + NAD+ → 2 H+ + Hexanoate (n-C6:0) + NADH  (cytosol)
   Genes: k141_21_106

5. Beta glucosidase  cellobiose, EC 3.2.1.21, 3.2.1.74
   Cellobiose + H2O → 2 D-Glucose  (extracellular space)
   Genes: k141_16_159 or k141_16_394

6. Beta glucosidase  methyl alpha D glucoside, EC 3.2.1.21
   H2O + Alpha Methyl D glucoside → D-Glucose + Methanol  (extracellular space)
   Genes: k141_16_394

7. Beta glucosidase, EC 3.2.1.21
   H2O + Beta Methylglucoside → D-Glucose + Methanol  (extracellular space)
   Genes: k141_16_394

8. Galactarate dehydratase, EC 4.2.1.42
   D Galactarate → 5 Dehydro 4 deoxy D glucarate + H2O  (cytosol)
   Genes: k141_32_386

9. 5 dehydro 4 deoxyglucarate aldolase, EC 4.1.2.20
   5 Dehydro 4 deoxy D glucarate → 2 Hydroxy 3 oxopropanoate + Pyruvate  (cytosol)

10. 2 hydroxy 3 oxopropionate reductase  NAD, EC 1.1.1.60
   (R)-Glycerate + NAD+ ⇌ 2 Hydroxy 3 oxopropanoate + H+ + NADH  (cytosol)
   Genes: k141_32_383

11. Glucarate dehydratase, EC 4.2.1.40
   D-Glucarate → 5 Dehydro 4 deoxy D glucarate + H2O  (cytosol)
   Genes: k141_16_326

12. Glyoxalate carboligase, EC 4.1.1.47
   2 Glyoxylate + H+ → 2 Hydroxy 3 oxopropanoate + CO2  (cytosol)
   Genes: k141_10_27

13. Inositol catabolic reactions  lumped
   2-Inosose + ATP → ADP + Dihydroxyacetone phosphate + 2 H+ + Malonate semialdehyde  (cytosol)
   Genes: k141_21_265

14. Methyl cis aconitase
   2-Methylcitrate ⇌ Methylisocitrate  (cytosol)
   Genes: k141_21_323

15. B phosphoglucomutase, EC 5.4.2.6
   Beta D glucose 6 phosphate ⇌ Beta D Glucose 1 phosphate  (cytosol)
   Genes: k141_20_126

16. Salicin 6 phosphate glucohydrolase, EC 3.2.1.86
   H2O + Salicin 6-phosphate → 2 Hydroxymethyl phenol + D-Glucose 6-phosphate  (cytosol)
   Genes: k141_12_86 or k141_16_159 or k141_9_161 or (k141_12_86 and k141_9_161)

17. Tartrate decarboxylase, EC 4.1.1.73
   H+ + L-tartrate → CO2 + (R)-Glycerate  (cytosol)
   Genes: k141_20_291

Genes: k141_21_106, k141_16_159, k141_16_394, k141_32_386, k141_16_326, k141_10_27, k141_32_383, k141_21_265, k141_21_323, k141_20_126, k141_12_86, k141_9_161, k141_20_291

Subsystem: Carbohydrates and related molecules